Purine metabolism in Gardnerella vaginalis
Subsystem of 2702.166 (emmamglass/bacterialvaginosis_interactions), a genome-scale metabolic model of Gardnerella vaginalis. It holds 61 reactions and 57 genes.
The model file names no subsystems; reactions are grouped by the subsystem or pathway that their identifiers have in BiGG, VMH, KEGG or MetaCyc, so a group may be only a fragment of its pathway.
Identifiers like gvg:HMPREF0421_20883 are KEGG genes, often of other species, which seem to stand in for this genome's matching genes.

reaction | equation | compartment | EC | gene rule | PMID
5-carboxyamino-1-(5-phospho-D-ribosyl)imidazole carboxymutase | 5'-Phosphoribosyl-4-carboxy-5-aminoimidazole => 5-phosphoribosyl-5-carboxyaminoimidazole + H+ | cytosol | 5.4.99.18 | gvg:HMPREF0421_20883 | -
Atp:Damp Phosphotransferase | dAMP + ATP + H+ <=> dADP + ADP | cytosol | 2.7.4.11, 2.7.4.3 | gvg:HMPREF0421_21262 | -
2'-Deoxyadenosine 5'-diphosphate:oxidized-thioredoxin | ADP + trdrd <=> H2O + dADP + trdox | cytosol | 1.17.4.1 | gva:HMPREF0424_0177 or mev:Metev_0772 or jpo:G7058_09485 or gva:HMPREF0424_0176 | -
dATP:pyruvate 2-O-phosphotransferase | Phosphoenolpyruvate + H+ + dADP <=> dATP + Pyruvate | cytosol | 2.7.1.40 | gvh:HMPREF9231_0596 | -
GTP:pyruvate 2-O-phosphotransferase | GDP + Phosphoenolpyruvate + H+ <=> Pyruvate + GTP | cytosol | 2.7.1.40 | gvh:HMPREF9231_0596 | -
dATP:pyruvate O2-phosphotransferase | Phosphoenolpyruvate + H+ + dGDP <=> dGTP + Pyruvate | cytosol | 2.7.1.40 | gvh:HMPREF9231_0596 | -
dGTP triphosphohydrolase | H2O + dGTP <=> Deoxyguanosine + Triphosphate + H+ | cytosol | 3.1.5.1 | gvg:HMPREF0421_20910 | -
2'-Deoxyguanosine 5'-triphosphate diphosphohydrolase | H2O + dGTP => PPi + 2 H+ + dGMP | cytosol | 3.6.1.-, 3.6.1.19 | gvh:HMPREF9231_1158 or cst:CLOST_0588 | -
2'-Deoxyguanosine 5'-monophosphate phosphohydrolase | dGMP + H2O => Phosphate + Deoxyguanosine | cytosol | 3.1.3.5 | bih:BIP78_1623 | -
Dgmp Phosphotransferase | ATP + H+ + dGMP <=> ADP + dGDP | cytosol | 2.7.4.12, 2.7.4.8 | gvg:HMPREF0421_20760 | -
2'-Deoxyguanosine 5'-diphosphate:oxidized-thioredoxin | GDP + trdrd <=> dGDP + H2O + trdox | cytosol | 1.17.4.1 | gva:HMPREF0424_0177 or mev:Metev_0772 or jpo:G7058_09485 or gva:HMPREF0424_0176 | -
Adenylokinase | ATP + AMP + H+ <=> 2 ADP | cytosol | 2.7.4.3 | gvg:HMPREF0421_21262 | -
Gtp Diphosphokinase | GTP + ATP <=> Guanosine 5'-triphosphate,3'-diphosphate + AMP + 2 H+ | cytosol | 2.7.6.5 | gvh:HMPREF9231_0928 or gvg:HMPREF0421_21112 | -
Guanosine-5'-Triphosphate,3'-Diphosphate Pyrophosphatase | H2O + Guanosine 5'-triphosphate,3'-diphosphate => Phosphate + H+ + Guanosine 3',5'-bis(diphosphate) | cytosol | 3.6.1.11, 3.6.1.40 | gvg:HMPREF0421_20721 | -
Guanosine-3',5'-bis(diphosphate) 3'-pyrophosphohydrolase | Guanosine 3',5'-bis(diphosphate) + H2O => GDP + PPi | cytosol | 3.1.7.2 | gvh:HMPREF9231_0928 | -
Phosphoribosylaminoimidazole-Succinocarboxamide Synthetase | ATP + L-Aspartate + 5'-Phosphoribosyl-4-carboxy-5-aminoimidazole => SAICAR + ADP + Phosphate + 2 H+ | cytosol | 6.3.2.6 | gvh:HMPREF9231_0695 | -
6-N-(1,2-Dicarboxyethyl)Amp Amp-Lyase | SAICAR <=> AICAR + Fumarate | cytosol | 4.3.2.2 | gvh:HMPREF9231_0908 | -
6-N-(1,2-dicarboxyethyl)AMP AMP-lyase | Adenylosuccinate <=> AMP + Fumarate | cytosol | 4.3.2.2 | gvh:HMPREF9231_0908 | -
10-Formyltetrahydrofolate:5'-phosphoribosyl-5-amino-4- | 10-Formyltetrahydrofolate + AICAR <=> FAICAR + Tetrahydrofolate | cytosol | 2.1.2.3 | gvh:HMPREF9231_0718 | -
Phosphoribosylglycinamide Formyltransferase | 10-Formyltetrahydrofolate + GAR <=> H+ + Tetrahydrofolate + N-Formyl-GAR | cytosol | 2.1.2.2 | gvg:HMPREF0421_20872 | -
Phosphoribosylformylglycinamidine Synthase | N-Formyl-GAR + H2O + ATP + L-Glutamine => ADP + Phosphate + L-Glutamate + H+ + 5'-Phosphoribosylformylglycinamidine | cytosol | 6.3.5.3 | gvh:HMPREF9231_0694 | -
Phosphoribosylformylglycinamidine Cyclo-Ligase | 5'-Phosphoribosylformylglycinamidine + ATP <=> AIR + ADP + Phosphate + H+ | cytosol | 6.3.3.1 | erm:EYR00_11420 or clt:CM240_2724 or gva:HMPREF0424_1033 | -
5-Amino-1-(5-Phospho-D-Ribosyl)Imidazole:Carbon-Dioxide Ligase (Adp-Forming) | ATP + H2CO3 + AIR => 5-phosphoribosyl-5-carboxyaminoimidazole + ADP + Phosphate + 2 H+ | cytosol | 6.3.4.18 | gva:HMPREF0424_1039 or gvg:HMPREF0421_20882 | -
IMP 1,2-hydrolase (decyclizing) | FAICAR => H2O + IMP | cytosol | 2.1.2.3, 3.5.4.10 | gvh:HMPREF9231_0718 | -
IMP dehydrogenase | H2O + NAD + IMP <=> NADH + H+ + XMP | cytosol | 1.1.1.205 | gvh:HMPREF9231_0768 or gvg:HMPREF0421_20943 | -
Gmp Synthetase | XMP + ATP + NH3 => GMP + PPi + AMP + 3 H+ | cytosol | 6.3.4.1, 6.3.5.2 | gvh:HMPREF9231_0973 | -
5'-AMP nucleotidase | H2O + GMP <=> Phosphate + Guanosine | cytosol | 3.1.3.5 | bih:BIP78_1623 | -
Guanosine ribohydrolase | Guanosine + H2O <=> Guanine + beta-D-Ribofuranose | cytosol | 3.2.2.1 | gvh:HMPREF9231_1032 or gva:HMPREF0424_1044 or gva:HMPREF0424_0577 or gvg:HMPREF0421_21146 | -
Diphosphate 5-Phospho-Alpha-D-Ribosyltransferase | PRPP + Guanine => PPi + H+ + GMP | cytosol | 2.4.2.22, 2.4.2.7, 2.4.2.8 | gvg:HMPREF0421_20441 or gvg:HMPREF0421_20854 or psl:Psta_3613 or gvh:HMPREF9231_0433 or syf:Synpcc7942_2454 | -
Guanylate Kinase | ATP + H+ + GMP <=> ADP + GDP | cytosol | 2.7.4.8 | gvg:HMPREF0421_20760 | -
Inosinase | Inosine + H2O <=> HYXN + beta-D-Ribofuranose | cytosol | 3.2.2.1, 3.2.2.2 | gvh:HMPREF9231_1032 or gva:HMPREF0424_1044 or gva:HMPREF0424_0577 or gvg:HMPREF0421_21146 | -
Hypoxanthine Phosphoribosyltransferase | PRPP + HYXN => IMP + PPi + H+ | cytosol | 2.4.2.8 | gvg:HMPREF0421_20441 | -
ADENYLOSUCCINATE-SYNTHASE-RXN | GTP + L-Aspartate + IMP => Phosphate + GDP + 2 H+ + Adenylosuccinate | cytosol | 6.3.4.4 | gvh:HMPREF9231_1337 | -
5'-AMP nucleotidase | H2O + IMP <=> Phosphate + Inosine | cytosol | 3.1.3.5, 3.1.3.99 | bih:BIP78_1623 | -
N-Ribosyladenine Ribohydrolase | Adenosine + H2O <=> Adenine + beta-D-Ribofuranose | cytosol | 3.2.2.1, 3.2.2.7 | gvh:HMPREF9231_1032 or gva:HMPREF0424_1044 or gva:HMPREF0424_0577 or gvg:HMPREF0421_21146 | -
ADENPRIBOSYLTRAN-RXN | PRPP + Adenine => PPi + AMP + H+ | cytosol | 2.4.2.7, 2.4.2.8 | gvg:HMPREF0421_20441 or gvg:HMPREF0421_20854 or psl:Psta_3613 or syf:Synpcc7942_2454 | -
Amp Phosphoribohydrolase | H2O + AMP <=> alpha-D-Ribose 5-phosphate + Adenine | cytosol | 3.2.2.4 | prag:EKN56_03970 | -
GMP synthase | H2O + ATP + L-Glutamine + XMP => PPi + AMP + L-Glutamate + 3 H+ + GMP | cytosol | 6.3.5.2 | gvh:HMPREF9231_0973 | -
Xanthosine 5'-Phosphate Phosphohydrolase | H2O + XMP => Phosphate + Xanthosine | cytosol | 3.1.3.5 | bih:BIP78_1623 | -
RXN0-363 | Xanthosine + H2O <=> D-Ribose + XAN | cytosol | 3.2.2.1, 3.2.2.8 | gvh:HMPREF9231_1032 or gva:HMPREF0424_1044 or gva:HMPREF0424_0577 or gvg:HMPREF0421_21146 | -
Xmp:Pyrophosphate Phosphoribosyltransferase | PRPP + XAN => PPi + H+ + XMP | cytosol | 2.4.2.22, 2.4.2.8 | gvg:HMPREF0421_20441 or gvh:HMPREF9231_0433 | -
APS:ATP adenylyltransferase | APS + ATP => Sulfate + AppppA + H+ | cytosol | 2.7.7.53 | sta:STHERM_c10710 | -
P1,P4-Bis(5'-Adenosyl)-Tetraphosphate Adenylohydrolase | H2O + AppppA <=> ATP + AMP + H+ | cytosol | 3.6.1.17, 3.6.1.61 | pas:Pars_2202 | -
ADP:ATP adenylyltransferase | ATP + ADP => Phosphate + H+ + AppppA | cytosol | 2.7.7.53 | sta:STHERM_c10710 | -
Sulfate Adenylyltransferase | PPi + APS => ATP + Sulfate | cytosol | 2.7.7.4 | abq:ABAZ39_06030 or azt:TSH58p_03810 or rpd:RPD_1153 or gak:X907_0578 or pmob:HG718_01310 or rpe:RPE_1761 | -
Adenylylsulfate Kinase | ATP + APS <=> 3-phosphoadenylylsulfate + ADP + H+ | cytosol | 2.7.1.25 | abq:ABAZ39_06030 or azt:TSH58p_03810 or rpd:RPD_1153 or gak:X907_0578 or pmob:HG718_01310 or rpe:RPE_1761 | -
3.6.4.9-RXN | H2O + ATP => ADP + Phosphate + H+ | cytosol | 3.6.1.15, 3.6.1.3, 3.6.1.5 | ssm:Spirs_3273 or cmq:B840_02390 or cki:Calkr_2296 | -
1-(5'-Phosphoribosyl)-5-Amino-4-Imidazolecarboxamide:Pyrophosphate Phosphoribosyltransferase | 5-Amino-4-imidazolecarboxyamide + PRPP => AICAR + PPi + H+ | cytosol | 2.4.2.7 | gvg:HMPREF0421_20854 or psl:Psta_3613 or syf:Synpcc7942_2454 | -
5'-Nucleotidase | H2O + AMP => Phosphate + Adenosine | cytosol | 3.1.3.5 | bih:BIP78_1623 | -
2'-Deoxyadenosine 5'-monophosphate phosphohydrolase | H2O + dAMP => Deoxyadenosine + Phosphate | cytosol | 3.1.3.5 | bih:BIP78_1623 | -
2'-Deoxyinosine-5'-triphosphate pyrophosphohydrolase | dITP + H2O => dIMP + PPi + 2 H+ | cytosol | 3.6.1.-, 3.6.1.19 | gvh:HMPREF9231_1158 or cst:CLOST_0588 | -
GTP diphosphohydrolase (diphosphate-forming) | H2O + GTP => PPi + 2 H+ + GMP | cytosol | 3.6.1.19, 3.6.1.8 | gvh:HMPREF9231_1158 or cst:CLOST_0588 | -
Inosine 5'-triphosphate pyrophosphohydrolase | ITP + H2O => PPi + 2 H+ + IMP | cytosol | 3.6.1.-, 3.6.1.19, 3.6.1.8 | gvh:HMPREF9231_1158 or cst:CLOST_0588 | -
P1,P4-Bis(5'-nucleosyl)-tetraphosphate nucleotidohydrolase | XppppX + H2O => H+ + XMP + XTP | cytosol | 3.6.1.17 | pas:Pars_2202 | -
XTP pyrophosphohydrolase | XTP + H2O => PPi + 2 H+ + XMP | cytosol | 3.6.1.-, 3.6.1.19, 3.6.1.66 | gvh:HMPREF9231_1158 or cst:CLOST_0588 | -
Bis(5'-Nucleosyl)-Tetraphosphatase (Asymmetrical) | GppppG + H2O => GTP + H+ + GMP | cytosol | 3.6.1.17 | pas:Pars_2202 | -
Adp-Ribose Pyrophosphatase | ADPribose + H2O => AMP + 2 H+ + ribose-5-phosphate | cytosol | 3.6.1.-, 3.6.1.13, 3.6.1.21 | blk:BLNIAS_00109 | -
Adenylate Cyclase, Nucleus | ATP => cAMP + PPi + H+ | cytosol | 4.6.1.1 | arp:NIES39_A07050 or ter:Tery_3412 or lfs:HFV01_24045 or aba:Acid345_2395 | -
Guanylate Cyclase, Nucleus | GTP => cGMP + PPi + H+ | cytosol | 4.6.1.1, 4.6.1.2 | arp:NIES39_A07050 or ter:Tery_3412 or lfs:HFV01_24045 or aba:Acid345_2395 | -
Glutamine Ribosylpyrophosphate 5-Phosphate Amidotransferase | H2O + L-Glutamine + PRPP => PPi + L-Glutamate + H+ + 5-Phosphoribosylamine | cytosol | 2.4.2.14 | gvg:HMPREF0421_20875 | -
Phosphoribosylglycinamide Synthetase | Glycine + 5-Phosphoribosylamine + ATP => GAR + ADP + Phosphate + H+ | cytosol | 6.3.4.13 | gvg:HMPREF0421_20877 | -